One subsystem of EMBL GEMs Lactobacillus kunkeei MP2, a genome-scale metabolic model of Lactobacillus kunkeei MP2: 6 reactions and 3 genes.
The model file names no subsystems; reactions are grouped by the subsystem or pathway that their identifiers have in BiGG, VMH, KEGG or MetaCyc, so a group may be only a fragment of its pathway.

reaction | equation | compartment | EC | gene rule | PMID
Mevalonate kinase  atp | ATP + R Mevalonate -> ADP + H+ + R 5 Phosphomevalonate | cytosol | 2.7.1.36 | WP_080719844.1 | -
Phosphomevalonate kinase | ATP + R 5 Phosphomevalonate -> ADP + R 5 Diphosphomevalonate | cytosol | 2.7.4.2 | WP_034531115.1 | -
Diphosphomevalonate decarboxylase | ATP + R 5 Diphosphomevalonate -> ADP + CO2 + Isopentenyl diphosphate + Phosphate | cytosol | 4.1.1.33 | WP_034531117.1 | -
Mevalonate kinase  ctp | CTP + R Mevalonate -> CDP + H+ + R 5 Phosphomevalonate | cytosol | 2.7.1.36 | WP_080719844.1 | -
Mevalonate kinase  gtp | GTP + R Mevalonate -> GDP + H+ + R 5 Phosphomevalonate | cytosol | 2.7.1.36 | WP_080719844.1 | -
Mevalonate kinase  utp | UTP + R Mevalonate -> H+ + UDP + R 5 Phosphomevalonate | cytosol | 2.7.1.36 | WP_080719844.1 | -

Subsystem: Sterol Biosynthesis